Amino acids and related molecules in Paludibacter jiangxiensis NM7
Subsystem of EMBL GEMs Paludibacter jiangxiensis NM7, a genome-scale metabolic model of Paludibacter jiangxiensis NM7. It holds 5 reactions and 3 genes.
The model file names no subsystems; reactions are grouped by the subsystem or pathway that their identifiers have in BiGG, VMH, KEGG or MetaCyc, so a group may be only a fragment of its pathway.

reaction | equation | compartment | EC | gene rule | PMID
Tetrahydrodipicolinate acetyltransferase | Acetyl-CoA + H2O + 2,3,4,5-Tetrahydrodipicolinate -> CoA + N Acetyl L 2 amino 6 oxopimelate | cytosol | 2.3.1.-, 2.3.1.89 | WP_068702665.1 | -
Acetyl L L diaminopimelate aminotransferase | L-Glutamate + N Acetyl L 2 amino 6 oxopimelate -> 2-Oxoglutarate + N6 Acetyl LL 2 6 diaminopimelate | cytosol | - | WP_068701066.1 | -
N6 acetyl LL 2 6 diaminoheptanedioate amidohydrolase | H2O + N6 Acetyl LL 2 6 diaminopimelate <-> LL-2,6-Diaminoheptanedioate + Acetate | cytosol | - | - | -
Imidazole glycerol 3 phosphate synthase | L-Glutamine + 5-[(5-phospho-1-deoxyribulos-1-ylamino)methylideneamino]-1-(5-phosphoribosyl)imidazole-4-carboxamide -> 5-Amino-1-(5-Phospho-D-ribosyl)imidazole-4-carboxamide + D-erythro-1-(Imidazol-4-yl)glycerol 3-phosphate + L-Glutamate + 2 H+ | cytosol | 2.4.2.-, 4.1.3.-, 4.3.2. | WP_068701781.1 | -
5 deoxyribos 5 ylhomocysteinase | H2O + S-Ribosyl-L-homocysteine -> L-Homocysteine + D-Ribose | cytosol | 4.4.1.21 | - | -

Genes: WP_068702665.1, WP_068701066.1, WP_068701781.1